A KEGG organism pathway
Organism: Klebsiella aerogenes EA1509E (Prokaryotes > Bacteria > Enterobacteria > Klebsiella)
Genes are placed on KEGG's reference pathway by orthology. The organism may not use every step.

Genes
* CCG29615: Exodeoxyribonuclease III (EC 3.1.11.2) [K01142; EC 3.1.11.2]
* CCG29074: Endonuclease IV (EC 3.1.21.2) [K01151; EC 3.1.21.2]
* CCG32798: DNA-3-methyladenine glycosylase (EC 3.2.2.20) [K01246; EC 3.2.2.20]
* CCG29165: DNA-3-methyladenine glycosylase II (EC 3.2.2.21) [K01247; EC 3.2.2.21]
* CCG28847: DNA ligase (EC 6.5.1.2) [K01972; EC 6.5.1.2]
* CCG32715: DNA ligase (EC 6.5.1.2), LigB [K01972; EC 6.5.1.2]
* CCG32541: DNA polymerase I (EC 2.7.7.7) [K02335; EC 2.7.7.7]
* CCG33342: A\/G-specific adenine glycosylase (EC 3.2.2.-) [K03575; EC 3.2.2.31]
* CCG33925: Uracil-DNA glycosylase, family 1 [K03648; EC 3.2.2.27]
* CCG33247: G:T\/U mismatch-specific uracil\/thymine DNA-glycosylase [K03649; EC 3.2.2.28]
* CCG31142: Endonuclease VIII [K05522; EC 3.2.2.-, 4.2.99.18]
* CCG33428: Single-stranded-DNA-specific exonuclease RecJ (EC 3.1.-.-) [K07462; EC 3.1.-.-]
* CCG32727: Formamidopyrimidine-DNA glycosylase (EC 3.2.2.23) [K10563; EC 3.2.2.23, 4.2.99.18]
* CCG30308: Endonuclease III (EC 4.2.99.18) [K10773; EC 3.2.2.-, 4.2.99.18]

Name of this pathway: Base excision repair - Klebsiella aerogenes EA1509E
KEGG pathway ear03410
Class: Genetic Information Processing > Replication and repair
